Glycosylphosphatidylinositol (GPI)-anchor biosynthesis in Homo sapiens
Subsystem of blankName (saracardoso/Metabolic_Models), a genome-scale metabolic model of Homo sapiens. It holds 29 reactions and 25 genes.

1. MAR08379, EC 2.4.1.198
   PI pool + UDP-N-acetylglucosamine -> H+ + N-acetyl-D-glucosaminylphosphatidylinositol + UDP  (cytosol)
   Genes: (PIGQ and PIGH and PIGC and PIGA) or HERC3 or PYURF or PIGP or PIGY

2. MAR08380, EC 3.5.1.89
   H2O + N-acetyl-D-glucosaminylphosphatidylinositol -> 6-(alpha-D-glucosaminyl)-1-phosphatidyl-1D-myo-inositol + acetate  (cytosol)
   Genes: PIGL

3. MAR08381, EC 2.3.-.-
   6-(alpha-D-glucosaminyl)-1-phosphatidyl-1D-myo-inositol + palmitoyl-CoA -> CoA + glucosaminyl-acylphosphatidylinositol  (cytosol)
   Genes: PIGW

4. MAR07185, EC 2.4.1.198
   PI pool + UDP-N-acetylglucosamine -> H+ + N-acetyl-D-glucosaminylphosphatidylinositol + UDP  (endoplasmic reticulum)
   Genes: (PIGQ and PIGH and PIGC and PIGA) or HERC3 or PYURF or PIGP or PIGY

5. MAR07186, EC 3.5.1.89
   H2O + N-acetyl-D-glucosaminylphosphatidylinositol -> 6-(alpha-D-glucosaminyl)-1-phosphatidyl-1D-myo-inositol + acetate  (endoplasmic reticulum)
   Genes: PIGL

6. MAR07187, EC 2.3.-.-
   6-(alpha-D-glucosaminyl)-1-phosphatidyl-1D-myo-inositol + palmitoyl-CoA -> CoA + glucosaminyl-acylphosphatidylinositol  (endoplasmic reticulum)
   Genes: PIGW

7. MAR08383, EC 2.4.1.-
   dolichyl-phosphate-D-mannose + glucosaminyl-acylphosphatidylinositol -> dolichyl-phosphate + H+ + mgacpail heparan sulfate  (endoplasmic reticulum)
   Genes: PIGM and PIGX

8. MAR08384, EC 2.4.1.-
   dolichyl-phosphate-D-mannose + mgacpail heparan sulfate -> dolichyl-phosphate + H+ + m2gacpail heparan sulfate  (endoplasmic reticulum)
   Genes: PIGV

9. MAR08385, EC 2.4.1.-
   dolichyl-phosphate-D-mannose + m2gacpail heparan sulfate -> dolichyl-phosphate + H+ + m3gacpail heparan sulfate  (endoplasmic reticulum)
   Genes: PIGB

10. MAR08393
   m3gacpail heparan sulfate + PE-LD pool -> 1,2-diacylglycerol-LD-PE pool + em3gacpail heparan sulfate  (endoplasmic reticulum)
   Genes: PIGF or PIGO or PIGG

11. MAR08395
   em3gacpail heparan sulfate + PE-LD pool -> 1,2-diacylglycerol-LD-PE pool + emem2gacpail heparan sulfate  (endoplasmic reticulum)
   Genes: PIGF or PIGG

12. MAR08399, EC 2.7.-.-
   emem2gacpail heparan sulfate + PE-LD pool -> 1,2-diacylglycerol-LD-PE pool + gpi heparan sulfate  (endoplasmic reticulum)
   Genes: PIGN

13. MAR08404
   glycophosphatidylinositol-(GPI)-anchored-protein-precursor + gpi heparan sulfate -> gpi_prot heparan sulfate + gpi_sig  (endoplasmic reticulum)
   Genes: PIGS and PIGU and PIGT and PIGK and GPAA1

14. MAR08405, EC 3.1.-.-
   gpi_prot heparan sulfate + H2O -> dgpi_prot heparan sulfate + H+ + palmitate  (endoplasmic reticulum)
   Genes: PGAP1

15. MAR08397, EC 2.7.-.-
   em3gacpail heparan sulfate + PE-LD pool -> 1,2-diacylglycerol-LD-PE pool + em2emgacpail heparan sulfate  (endoplasmic reticulum)
   Genes: PIGN Closed in the default model.

16. MAR08390, EC 2.4.1.-
   dolichyl-phosphate-D-mannose + em2emgacpail heparan sulfate -> dolichyl-phosphate + H+ + mem2emgacpail heparan sulfate  (endoplasmic reticulum)
   Genes: PIGZ Closed in the default model.

17. MAR08407
   glycophosphatidylinositol-(GPI)-anchored-protein-precursor + mem2emgacpail heparan sulfate -> gpi_sig + mem2emgacpail_prot heparan sulfate  (endoplasmic reticulum)
   Genes: PIGS and PIGU and PIGT and PIGK and GPAA1

18. MAR08398
   em2emgacpail heparan sulfate + PE-LD pool -> 1,2-diacylglycerol-LD-PE pool + gpi heparan sulfate  (endoplasmic reticulum)
   Genes: PIGF or PIGG

19. MAR08402
   em2emgacpail heparan sulfate + glycophosphatidylinositol-(GPI)-anchored-protein-precursor -> em2emgacpail_prot heparan sulfate + gpi_sig  (endoplasmic reticulum)
   Genes: PIGS and PIGU and PIGT and PIGK and GPAA1

20. MAR08403, EC 3.1.-.-
   em2emgacpail_prot heparan sulfate + H2O -> dem2emgacpail_prot heparan sulfate + H+ + palmitate  (endoplasmic reticulum)
   Genes: PGAP1

21. MAR08394, EC 2.7.-.-
   m3gacpail heparan sulfate + PE-LD pool -> 1,2-diacylglycerol-LD-PE pool + m2emgacpail heparan sulfate  (endoplasmic reticulum)
   Genes: PIGN

22. MAR08389, EC 2.4.1.-
   dolichyl-phosphate-D-mannose + m2emgacpail heparan sulfate -> dolichyl-phosphate + H+ + m3emgacpail heparan sulfate  (endoplasmic reticulum)
   Genes: PIGZ

23. MAR08401
   m3emgacpail heparan sulfate + PE-LD pool -> 1,2-diacylglycerol-LD-PE pool + mem2emgacpail heparan sulfate  (endoplasmic reticulum)
   Genes: PIGF or PIGO or PIGG

24. MAR08396
   m2emgacpail heparan sulfate + PE-LD pool -> 1,2-diacylglycerol-LD-PE pool + em2emgacpail heparan sulfate  (endoplasmic reticulum)
   Genes: PIGF or PIGO or PIGG

25. MAR08406
   glycophosphatidylinositol-(GPI)-anchored-protein-precursor + m3gacpail heparan sulfate -> gpi_sig + m3gacpail_prot heparan sulfate  (endoplasmic reticulum)
   Genes: PIGS and PIGU and PIGT and PIGK and GPAA1

26. MAR08392, EC 2.7.-.-
   m2gacpail heparan sulfate + PE-LD pool -> 1,2-diacylglycerol-LD-PE pool + memgacpail heparan sulfate  (endoplasmic reticulum)
   Genes: PIGN Closed in the default model.

27. MAR08388, EC 2.4.1.-
   dolichyl-phosphate-D-mannose + memgacpail heparan sulfate -> dolichyl-phosphate + H+ + m2emgacpail heparan sulfate  (endoplasmic reticulum)
   Genes: PIGB

28. MAR08391, EC 2.7.-.-
   mgacpail heparan sulfate + PE-LD pool -> 1,2-diacylglycerol-LD-PE pool + emgacpail heparan sulfate  (endoplasmic reticulum)
   Genes: PIGN

29. MAR08387, EC 2.4.1.-
   dolichyl-phosphate-D-mannose + emgacpail heparan sulfate -> dolichyl-phosphate + H+ + memgacpail heparan sulfate  (endoplasmic reticulum)
   Genes: PIGV

Genes: PIGQ, PIGH, PIGC, PIGA, HERC3, PYURF, PIGP, PIGY, PIGL, PIGW, PIGM, PIGX, PIGV, PIGB, PIGZ, PIGN, PIGF, PIGO, PIGG, PIGS, PIGU, PIGT, PIGK, GPAA1, PGAP1